Lactobacillus reuteri strain MD IIE-43 (Tjmoutinho/Lactobacillus), a genome-scale metabolic model of Limosilactobacillus reuteri: subsystems with one or two reactions
The model file names no subsystems; reactions are grouped by the subsystem or pathway that their identifiers have in BiGG, VMH, KEGG or MetaCyc, so a group may be only a fragment of its pathway.

1. beta-D-Galactosyl-1,4-beta-D-glucosylceramide galactohydrolase, EC 3.2.1.23
   H2O + LacCer <=> Galactose + Glucocerebroside  (cytosol)
   Genes: 1598_._283_._peg_._1425
2. beta-D-Galactosyl-1,4-beta-D-glucosylceramide galactohydrolase, EC 3.2.1.23
   H2O + LacCer <=> beta D-Galactose + Glucocerebroside  (cytosol)
   Genes: 1598_._283_._peg_._1425
Subsystem: Sphingolipid metabolism

1. (S)-3-Hydroxybutanoyl-CoA:NADP+ oxidoreductase, EC 1.1.1.157
   NADP + (S)-3-Hydroxybutyryl-CoA <=> NADPH + H+ + Acetoacetyl-CoA  (cytosol)
   Genes: 1598_._283_._peg_._1945 or 1598_._283_._peg_._1945
2. 4-Carboxymuconolactone carboxy-lyase, EC 4.1.1.44
   H+ + 4-Carboxymuconolactone => CO2 + 3-oxoadipate-enol-lactone  (cytosol)
   Genes: 1598_._283_._peg_._1117
Subsystem: Benzoate degradation

1. trans-2-Methyl-5-isopropylhexa-2,5-dienal dehydrogenase, EC 1.2.1.-
   H2O + NAD + trans-2-Methyl-5-isopropylhexa-2,5-dienal <=> NADH + 2 H+ + trans-2-Methyl-5-isopropylhexa-2,5-dienoic acid  (cytosol)
   Genes: 1598_._283_._peg_._338
2. cis-2-Methyl-5-isopropylhexa-2,5-dienal dehydrogenase, EC 1.2.1.-
   H2O + NAD + cis-2-Methyl-5-isopropylhexa-2,5-dienal <=> NADH + 2 H+ + cis-2-Methyl-5-isopropylhexa-2,5-dienoic acid  (cytosol)
   Genes: 1598_._283_._peg_._338
Subsystem: Limonene and pinene degradation

1. S-ribosylhomocysteine lyase, EC 4.4.1.21
   S-Ribosylhomocysteine => Homocysteine + 4-5-dihydroxy-2-3-pentanedione  (cytosol)
   Genes: 1598_._283_._peg_._1727
Subsystem: S-adenosyl-L-methionine cycle I

1. ATP:D-fructose-6-phosphate 1-phosphotransferase, EC 2.7.1.11
   ATP + D-fructose-6-phosphate <=> ADP + H+ + D-fructose-1,6-bisphosphate  (cytosol)
   Genes: 1598_._283_._peg_._1873 or 1598_._283_._peg_._2026
2. D-fructose-1,6-bisphosphate D-glyceraldehyde-3-phosphate-lyase (glycerone-phosphate-forming), EC 4.1.2.13
   D-fructose-1,6-bisphosphate <=> Glycerone-phosphate + Glyceraldehyde3-phosphate  (cytosol)
   Genes: 1598_._283_._peg_._1440
Subsystem: Methane metabolism

1. acetyl-CoA:oxaloacetate C-acetyltransferase [(pro-S)-carboxymethyl-forming, ADP-phosphorylating], EC 2.3.3.8
   ATP + CoA + Citrate <=> ADP + Phosphate + Acetyl-CoA + Oxaloacetate  (cytosol)
   Genes: 1598_._283_._peg_._1036 or 1598_._283_._peg_._1037
2. (S)-malate hydro-lyase (fumarate-forming), EC 4.2.1.2
   L-Malate <=> H2O + Fumarate  (cytosol)
   Genes: 1598_._283_._peg_._479
Subsystem: Citrate cycle (TCA cycle)

1. diphosphate phosphohydrolase, EC 3.6.1.1
   H2O + PPi => 2 Phosphate + H+  (cytosol)
   Genes: 1598_._283_._peg_._59
Subsystem: (aminomethyl)phosphonate degradation

1. CTP:ethanolamine-phosphate cytidylyltransferase, EC 2.7.7.14
   CTP + Ciliatine <=> PPi + H+ + CMPciliatine  (cytosol)
   Genes: 1598_._283_._peg_._1632
Subsystem: Phosphonate and phosphinate metabolism

1. ATP:acetate phosphotransferase, EC 2.7.2.1, 2.7.2.15
   ATP + Acetate <=> ADP + Acetylphosphate  (cytosol)
   Genes: 1598_._283_._peg_._808
2. acetyl-CoA:phosphate acetyltransferase, EC 2.3.1.8
   Phosphate + Acetyl-CoA <=> CoA + Acetylphosphate  (cytosol)
   Genes: 1598_._283_._peg_._645
Subsystem: Taurine and hypotaurine metabolism

1. 1D-myo-Inositol 1-phosphate phosphohydrolase, EC 3.1.3.25
   H2O + Inositol 1-phosphate => Phosphate + L-Inositol  (cytosol)
   Genes: 1598_._283_._peg_._1876
2. 1D-myo-Inositol 4-phosphate phosphohydrolase, EC 3.1.3.25
   H2O + Inositol 4-phosphate => Phosphate + L-Inositol  (cytosol)
   Genes: 1598_._283_._peg_._1876
Subsystem: Inositol phosphate metabolism

1. N-(D-1-carboxyethyl)-beta-alanine:NAD+ oxidoreductase (beta-alanine-forming), EC 1.5.1.26
   H2O + NAD + beta-Alanopine <=> NADH + Pyruvate + H+ + beta-Alanine  (cytosol)
   Genes: 1598_._283_._peg_._105
Subsystem: pyruvate fermentation to opines

1. L-Citrulline N5-carbamoyldihydrolase, EC 3.5.1.20
   H2O + 2 H+ + Citrulline <=> CO2 + NH3 + Ornithine  (cytosol)
   Genes: 1598_._283_._peg_._144
Subsystem: L-proline biosynthesis II (from arginine)

1. rxn07312, EC 2.1.1.41
   S-Adenosyl-L-methionine + Cycloartenol <=> S-Adenosyl-homocysteine + H+ + 24-Methylenecycloartanol  (cytosol)
   Genes: 1598_._283_._peg_._106
2. S-Adenosyl-L-methionine:zymosterol C-methyltransferase, EC 2.1.1.41
   S-Adenosyl-L-methionine + Zymosterol <=> S-Adenosyl-homocysteine + H+ + Fecosterol  (cytosol)
   Genes: 1598_._283_._peg_._106
Subsystem: Steroid biosynthesis

1. sucrose:sucrose 1'-beta-D-fructosyltransferase, EC 2.4.1.99
   2 Sucrose <=> D-Glucose + 1F-beta-D-Fructosylsucrose  (cytosol)
   Genes: 1598_._283_._peg_._1404 or 1598_._283_._peg_._557
Subsystem: fructan biosynthesis

1. glycerol transport in/out via diffusion reversible
   Glycerol [cytosol] <=> Glycerol [extracellular]
   Genes: 1598_._283_._peg_._1351
Subsystem: glycerol degradation I

1. ATP:3'-dephospho-CoA 5-triphosphoribosyltransferase, EC 2.4.2.52, 2.7.8.25
   ATP + Dephospho-CoA <=> Adenine + 2'-(5''-triphosphoribosyl)-3'-dephospho-CoA  (cytosol)
   Genes: 1598_._283_._peg_._702
Subsystem: citrate lyase activation

1. rxn03762, EC 2.5.1.66
   L-Arginine + Glyceraldehyde3-phosphate <=> Phosphate + H+ + L-N2-(2-Carboxyethyl)arginine  (cytosol)
   Genes: 1598_._283_._peg_._1449 or 1598_._283_._peg_._716
Subsystem: Clavulanic acid biosynthesis

1. Sedoheptulose 1,7-bisphosphate D-glyceraldehyde-3-phosphate-lyase, EC 4.1.2.-, 4.1.2.13
   Sedoheptulose 1,7-bisphosphate <=> Glycerone-phosphate + D-Erythrose4-phosphate  (cytosol)
   Genes: 1598_._283_._peg_._1440
2. D-fructose-6-phosphate D-erythrose-4-phosphate-lyase (adding phosphate; acetyl-phosphate-forming), EC 4.1.2.22
   Phosphate + D-fructose-6-phosphate => H2O + Acetylphosphate + D-Erythrose4-phosphate  (cytosol)
   Genes: 1598_._283_._peg_._457
Subsystem: Carbon fixation in photosynthetic organisms

1. Acylamide aminohydrolase, EC 3.5.1.4
   H2O + Benzamide => NH3 + Benzoate  (cytosol)
   Genes: 1598_._283_._peg_._1100
Subsystem: Aminobenzoate degradation

1. (S)-3-Hydroxybutanoyl-CoA:NADP+ oxidoreductase, EC 1.1.1.157, 1.1.1.36
   NADP + 3-Hydroxybutanoyl-CoA <=> NADPH + 2 H+ + Acetoacetyl-CoA  (cytosol)
   Genes: 1598_._283_._peg_._1945
Subsystem: acetyl-CoA fermentation to butanoate II

1. acetyl-CoA:acetoacetyl-CoA C-acetyltransferase (thioester-hydrolysing, carboxymethyl-forming), EC 2.3.3.10, 4.1.3.5
   H2O + Acetyl-CoA + Acetoacetyl-CoA => CoA + H+ + HMG-CoA  (cytosol)
   Genes: 1598_._283_._peg_._192
Subsystem: Synthesis and degradation of ketone bodies

1. D-glucose transport in via proton symport
   D-Glucose [extracellular] + H+ [extracellular] <=> D-Glucose [cytosol] + H+ [cytosol]
   Genes: 1598_._283_._peg_._653
Subsystem: 1,3-propanediol biosynthesis (engineered)

1. rxn07261, EC 2.7.8.1
   CMP + 2 H+ + Plasmenylethanolamine <=> CDPethanolamine + 1-Alkenyl-2-acylglycerol  (cytosol)
   Genes: 1598_._283_._peg_._368
2. CDPethanolamine:1-alkyl-2-acylglycerol ethanolaminephosphotransferase, EC 2.7.8.1
   CDPethanolamine + 1-Alkyl-2-acylglycerol <=> CMP + 2 H+ + 1-Alkyl-2-acylglycerophosphoethanolamine  (cytosol)
   Genes: 1598_._283_._peg_._368
Subsystem: Ether lipid metabolism

1. ATP:lipoate adenylyltransferase, EC 2.7.7.63
   ATP + Lipoate <=> PPi + Lipoyl-AMP  (cytosol)
   Genes: 1598_._283_._peg_._450
Subsystem: Lipoic acid metabolism

1. UDP galactose:undecaprenyl-phosphate galactose phosphotransferase, EC 2.7.8.6
   UDP-galactose + Undecaprenylphosphate <=> UMP + alpha-D-Galactosyl-diphosphoundecaprenol  (cytosol)
   Genes: 1598_._283_._peg_._1831 or 1598_._283_._peg_._209
Subsystem: succinoglycan biosynthesis

1. rxn03921, EC 1.2.1.-
   H2O + NAD + 1-Hydroxy-2-naphthaldehyde <=> NADH + 2 H+ + 1-Hydroxy-2-naphthoate  (cytosol)
   Genes: 1598_._283_._peg_._338
2. 2-formylbenzoate:NAD+ oxidoreductase, EC 1.2.1.78
   H2O + NAD + o-Formylbenzoic acid <=> NADH + 2 H+ + Phthalate  (cytosol)
   Genes: 1598_._283_._peg_._338
Subsystem: Polycyclic aromatic hydrocarbon degradation

1. 6-Amino-2-oxohexanoate cyclation
   2-Oxo-6-aminocaproate => H2O + H+ + delta1-Piperideine-2-carboxylate  (cytosol)
2. N2-(D-1-carboxylethyl)-L-lysine:NADP+ oxidoreductase (L-lysine-forming), EC 1.5.1.16
   H2O + NADP + Lysopine <=> NADPH + Pyruvate + L-Lysine + H+  (cytosol)
   Genes: 1598_._283_._peg_._1103 or 1598_._283_._peg_._2071
Subsystem: Lysine degradation

1. trans-3-Chloro-2-propene-1-ol:NAD+ oxidoreductase, EC 1.1.1.1
   NAD + trans-3-Chloro-2-propene-1-ol <=> NADH + H+ + 3-Chloroallyl aldehyde  (cytosol)
   Genes: 1598_._283_._peg_._1245 or 1598_._283_._peg_._1326 or 1598_._283_._peg_._1869 or 1598_._283_._peg_._475
2. cis-3-Chloro-2-propene-1-ol:NAD+ oxidoreductase, EC 1.1.1.1
   NAD + cis-3-Chloro-2-propene-1-ol <=> NADH + H+ + cis-3-Chloroallyl aldehyde  (cytosol)
   Genes: 1598_._283_._peg_._1245 or 1598_._283_._peg_._1326 or 1598_._283_._peg_._1869 or 1598_._283_._peg_._475
Subsystem: Chloroalkane and chloroalkene degradation

1. S-Adenosyl-L-methionine:5,7,4'-trihydroxyflavone 4'-O-methyltransferase, EC 2.1.1.75
   S-Adenosyl-L-methionine + Apigenin <=> S-Adenosyl-homocysteine + H+ + Acacetin  (cytosol)
   Genes: 1598_._283_._peg_._1918
Subsystem: Flavone and flavonol biosynthesis

1. Farnesyl diphosphate:Isopentenyl diphosphate farnesyl cistransferase, EC 2.5.1.-
   Isopentenyldiphosphate + Farnesyldiphosphate => PPi + H+ + trans,trans,cis-Geranylgeranyl diphosphate  (cytosol)
   Genes: 1598_._283_._peg_._180
Subsystem: rubber biosynthesis

1. beta-alanyl-CoA ammonia-lyase (acryloyl-CoA-forming), EC 4.3.1.6
   beta-Alanyl-CoA <=> NH3 + Acrylyl-CoA  (cytosol)
   Genes: 1598_._283_._peg_._142
2. L-aspartate 1-carboxy-lyase (beta-alanine-forming), EC 4.1.1.11, 4.1.1.15
   L-Aspartate + H+ => CO2 + beta-Alanine  (cytosol)
   Genes: 1598_._283_._peg_._744 or 1598_._283_._peg_._745
Subsystem: beta-Alanine metabolism

1. nitrite:NADP+ oxidoreductase, EC 1.7.1.2, 1.7.1.3
   H2O + NADP + Nitrite <=> NADPH + H+ + Nitrate  (cytosol)
   Genes: 1598_._283_._peg_._1368
Subsystem: Nitrogen metabolism

1. glycine synthase, EC 1.4.4.2, 1.8.1.4, 2.1.2.10
   NAD + Glycine + Tetrahydrofolate <=> NADH + CO2 + NH3 + 5-10-Methylenetetrahydrofolate  (cytosol)
   Genes: 1598_._283_._peg_._1898
2. hydroxypyruvate carboxy-lyase (glycolaldehyde-forming), EC 4.1.1.40
   H+ + Hydroxypyruvate <=> CO2 + Glycolaldehyde  (cytosol)
   Genes: 1598_._283_._peg_._1117
Subsystem: Glyoxylate and dicarboxylate metabolism

1. dimethylallyl-diphosphate:leachianone-G 2''-dimethylallyltransferase, EC 2.5.1.71
   DMAPP + Leachianone G <=> PPi + H+ + Sophoraflavanone G  (cytosol)
   Genes: 1598_._283_._peg_._1665
Subsystem: sophoraflavanone G biosynthesis

1. rxn11040, EC 1.1.1.343, 1.1.1.44
   NAD + 6-Phospho-D-gluconate <=> NADH + CO2 + D-Ribulose5-phosphate  (cytosol)
   Genes: 1598_._283_._peg_._1337
Subsystem: heterolactic fermentation

1. F(1)-ATPase, EC 3.6.3.14, 7.1.2.2
   ADP [cytosol] + Phosphate [cytosol] + 4 H+ [extracellular] <=> H2O [cytosol] + ATP [cytosol] + 3 H+ [cytosol]
   Genes: 1598_._283_._peg_._710 and 1598_._283_._peg_._711 and 1598_._283_._peg_._712 and 1598_._283_._peg_._713
Subsystem: ATP biosynthesis

1. alanine racemase, EC 5.1.1.1
   L-Alanine <=> D-Alanine  (cytosol)
   Genes: 1598_._283_._peg_._1025 or (1598_._283_._peg_._1390 or 1598_._283_._peg_._555)
2. D-AlanineD-Alanine ligase (ADP-forming), EC 6.3.2.4
   ATP + 2 D-Alanine => ADP + Phosphate + H+ + Ala-Ala  (cytosol)
Subsystem: D-Alanine metabolism

1. CTP:3-deoxy-D-manno-octulosonate cytidylyltransferase, EC 2.7.7.38
   CTP + KDO => PPi + H+ + CMP-KDO  (cytosol)
   Genes: 1598_._283_._peg_._179
Subsystem: Lipopolysaccharide biosynthesis

1. D-lactate dehydrogenase, EC 1.1.-.-, 1.1.2.4, 1.1.5.-
   D-Lactate + Ubiquinone-8 => Pyruvate + Ubiquinol-8  (cytosol)
   Genes: 1598_._283_._peg_._1085 or 1598_._283_._peg_._185 or 1598_._283_._peg_._440 or 1598_._283_._peg_._465 or 1598_._283_._peg_._536
Subsystem: superpathway of methylglyoxal degradation

1. dihydronicotinamide adenine dinucleotide-coenzyme Q reductase, EC 1.6.5.2, 1.6.5.3, 1.6.5.9
   NADH + H+ + Ubiquinone-8 => NAD + Ubiquinol-8  (cytosol)
   Genes: 1598_._283_._peg_._757
Subsystem: aerobic respiration I (cytochrome c)

1. 2'-hydroxybiphenyl-2-sulfinate sulfohydrolase, EC 3.13.1.3
   H2O + 2'-Hydroxybiphenyl-2-sulfinate <=> Sulfite + 2-Biphenylol  (cytosol)
   Genes: 1598_._283_._peg_._1381
Subsystem: dibenzothiophene desulfurization

1. 3-Ketolactose galactohydrolase, EC 3.2.1.23
   H2O + 3-Ketolactose <=> beta-D-Glucose + 3-Keto-beta-D-galactose  (cytosol)
   Genes: 1598_._283_._peg_._1425
Subsystem: lactose degradation II

1. (3S)-3-Hydroxyacyl-CoA:NAD+ oxidoreductase, EC 1.1.1.35
   NAD + (Hydroxymethylphenyl)succinyl-CoA <=> NADH + H+ + Benzoylsuccinyl-CoA  (cytosol)
   Genes: 1598_._283_._peg_._1945
Subsystem: Toluene degradation

1. violaxanthin-neoxanthin isomerase (epoxide-opening), EC 5.3.99.9
   Violaxanthin <=> Neoxanthin  (cytosol)
   Genes: 1598_._283_._peg_._1895 or 1598_._283_._peg_._564
2. violaxanthin-neoxanthin isomerase (epoxide-opening), EC 5.3.99.9
   9'-cis-Neoxanthin <=> 9-cis-Violaxanthin  (cytosol)
   Genes: 1598_._283_._peg_._1895 or 1598_._283_._peg_._564
Subsystem: Carotenoid biosynthesis

1. (Z)-phenylacetaldehyde-oxime hydro-lyase, EC 4.99.1.7
   (Z)-Phenylacetaldehyde oxime <=> H2O + Benzyl cyanide  (cytosol)
   Genes: 1598_._283_._peg_._1025
Subsystem: Cyanoamino acid metabolism

1. Trichloroethanol:NAD+ oxidoreductase, EC 1.1.1.1
   NADH + H+ + Chloral hydrate <=> H2O + NAD + Trichloroethanol  (cytosol)
   Genes: 1598_._283_._peg_._1245 or 1598_._283_._peg_._1326 or 1598_._283_._peg_._1869 or 1598_._283_._peg_._475
Subsystem: Metabolism of xenobiotics by cytochrome P450

1. CMP-N-acetylneuraminate:alpha-N-acetylneuraminyl-2,3-beta-D-galactoside alpha-2,8-N-acetylneuraminyltransferase, EC 2.4.99.8
   CMP-N-acetylneuraminate + GM3 <=> CMP + H+ + GD3  (cytosol)
   Genes: 1598_._283_._peg_._1690
2. D-Galactosyl-N-acetyl-D-galactosaminyl-(N-acetylneuraminyl)-D- galactosyl-D-glucosylceramide galactohydrolase, EC 3.2.1.23
   H2O + GM1 <=> Galactose + GM2  (cytosol)
   Genes: 1598_._283_._peg_._1425
Subsystem: Glycosphingolipid biosynthesis - ganglio series

1. S-methylmethionine homocysteine transmethylase, EC 2.1.1.10
   Homocysteine + S-Methyl-L-methionine <=> 2 L-Methionine + H+  (cytosol)
   Genes: 1598_._283_._peg_._1248
Subsystem: L-methionine salvage from L-homocysteine

1. 2-Isopentenyl-diphosphate:ATP delta2-isopentenyltransferase, EC 2.5.1.-, 2.5.1.112
   ATP + DMAPP <=> PPi + H+ + Isopentenyl-ATP  (cytosol)
   Genes: 1598_._283_._peg_._2013
2. 2-Isopentenyl-diphosphate:ADP delta2-isopentenyltransferase, EC 2.5.1.-, 2.5.1.112
   ADP + DMAPP <=> PPi + H+ + Isopentenyl-ADP  (cytosol)
   Genes: 1598_._283_._peg_._2013
Subsystem: Zeatin biosynthesis

1. rxn04658, EC 1.2.1.-
   NADPH + H+ + N2-Acetyl-L-aminoadipyl-delta-phosphate => NADP + Phosphate + N2-Acetyl-L-aminoadipate semialdehyde  (cytosol)
   Genes: 1598_._283_._peg_._338
Subsystem: L-lysine biosynthesis V

1. 5-fluorouridine monophosphate:diphosphate phospho-alpha-D-ribosyl-transferase, EC 2.4.2.10
   PRPP + 5-FU <=> PPi + 5-Fluorouridine monophosphate  (cytosol)
   Genes: 1598_._283_._peg_._1900
2. 5'-deoxy-5-fluorocytidine aminohydrolase, EC 3.5.4.5
   H2O + H+ + 5'-Deoxy-5-fluorocytidine <=> NH3 + Doxifluridine  (cytosol)
   Genes: 1598_._283_._peg_._1687
Subsystem: Drug metabolism - other enzymes

1. AMID5, EC 3.5.1.4
   H2O + Acrylamide => NH3 + Acrylate  (cytosol)
   Genes: 1598_._283_._peg_._1100
Subsystem: Styrene degradation

1. methyloxaloacetate carboxy-lyase (2-oxobutanoate-forming), EC 4.1.1.3
   CO2 + 2-Oxobutyrate <=> H+ + Methyloxaloacetate  (cytosol)
   Genes: 1598_._283_._peg_._315
Subsystem: C5-Branched dibasic acid metabolism

1. 3,4-Dihydroxyphenylethyleneglycol:NAD+ oxidoreductase, EC 1.1.1.1
   NAD + 3,4-Dihydroxyphenylethyleneglycol <=> NADH + H+ + 3,4-Dihydroxymandelaldehyde  (cytosol)
   Genes: 1598_._283_._peg_._1245 or 1598_._283_._peg_._1326 or 1598_._283_._peg_._1869 or 1598_._283_._peg_._475
Subsystem: Tyrosine metabolism

1. ATP:Sedoheptulose 7-phosphate 1-phosphotransferase, EC 2.7.1.11
   ATP + Sedoheptulose7-phosphate <=> ADP + H+ + Sedoheptulose 1,7-bisphosphate  (cytosol)
   Genes: 1598_._283_._peg_._1873 or 1598_._283_._peg_._2026
Subsystem: sedoheptulose bisphosphate bypass

1. D-glucose-6-phosphate:NADP+ 1-oxidoreductase, EC 1.1.1.363, 1.1.1.49
   NADP + D-glucose-6-phosphate <=> NADPH + H+ + 6-phospho-D-glucono-1-5-lactone  (cytosol)
   Genes: 1598_._283_._peg_._1338
Subsystem: pentose phosphate pathway (oxidative branch) I

1. S-adenosyl-L-methionine:S-adenosyl-L-methionine 3-amino-3-carboxypropyltransferase, EC 2.5.1.43
   3 S-Adenosyl-L-methionine <=> 4 H+ + 3 5-Methylthioadenosine + Nicotianamine  (cytosol)
   Genes: 1598_._283_._peg_._999
Subsystem: 2'-deoxymugineic acid phytosiderophore biosynthesis

1. D-Arabinonate hydro-lyase, EC 4.2.1.5
   D-Arabinonate <=> H2O + 2-Dehydro-3-deoxy-D-xylonate  (cytosol)
   Genes: 1598_._283_._peg_._403
Subsystem: superpathway of pentose and pentitol degradation

1. (S)-3-methyl-2-oxopentanoate:NAD+ 2-oxidoreductase (CoA-methylbutanoylating), EC 1.2.1.-, 1.2.1.25
   NAD + CoA + 3MOP => NADH + CO2 + 2-Methylbutyryl-CoA  (cytosol)
Subsystem: L-isoleucine degradation I

1. L-Isoleucine:NAD+ oxidoreductase(deaminating), EC 1.4.1.9
   H2O + NAD + L-Isoleucine => NADH + NH3 + H+ + 3MOP  (cytosol)
Subsystem: Valine, leucine and isoleucine biosynthesis

1. UDP-N-acetyl-D-mannosamine:N-acetyl-beta-D-glucosaminyldiphosphoundecaprenol beta-1,4-N-acetylmannosaminyltransferase, EC 2.4.1.187
   UDP-N-acetyl-D-mannosamine + Undecaprenyl diphospho N-acetyl-glucosamine => UDP + N-Acetyl-beta-D-mannosaminyl-1,4-N-acetyl-D- glucosaminyldiphosphoundecaprenol  (cytosol)
Subsystem: poly(ribitol phosphate) wall teichoic acid biosynthesis I (B. subtilis)

1. UDP-N-acetyl-D-glucosamine:undecaprenyl-phosphate N-acetyl-D-glucosamine phosphotransferase, EC 2.7.8.33
   UDP-N-acetylglucosamine + Undecaprenylphosphate => UMP + Undecaprenyl diphospho N-acetyl-glucosamine  (cytosol)
Subsystem: enterobacterial common antigen biosynthesis